One subsystem of blankName (saracardoso/Metabolic_Models), a genome-scale metabolic model of Homo sapiens: 4034 reactions and 586 genes (part 8 of 21).

1183. MAR00400
   gamma-linolenate [extracellular] => gamma-linolenate [cytosol]
   Genes: SLC27A6 or FABP3 or SLC27A1 or CD36 or SLC27A3 or FABP2 or FABP1 or FABP7 or FABP5 or SLC27A4 or FABP6 or FABP4 or FABP12 or FABP9
   Evidence: PMID 12883891, 12856180, 11023036, 1554704, 18021224, 4553030, 793184, 8725559, 8781017, 12739169 Closed in the default model.

1184. Utilized Transport
   L-carnitine [endoplasmic reticulum] + palmitate [cytosol] => L-carnitine [cytosol] + palmitate [endoplasmic reticulum]
   Evidence: PMID 17466261 Closed in the default model.

1185. Utilized Transport
   L-carnitine [cytosol] + linolenate [endoplasmic reticulum] => L-carnitine [endoplasmic reticulum] + linolenate [cytosol]
   Evidence: PMID 17466261 Closed in the default model.

1186. Utilized Transport
   L-carnitine [endoplasmic reticulum] + stearidonic acid [cytosol] => L-carnitine [cytosol] + stearidonic acid [endoplasmic reticulum]
   Evidence: PMID 17466261 Closed in the default model.

1187. Utilized Transport
   dihomo-gamma-linolenate [endoplasmic reticulum] + L-carnitine [cytosol] => dihomo-gamma-linolenate [cytosol] + L-carnitine [endoplasmic reticulum]
   Evidence: PMID 17466261 Closed in the default model.

1188. MAR00407
   ATP [cytosol] + dihomo-gamma-linolenate [cytosol] + H2O [cytosol] => ADP [cytosol] + dihomo-gamma-linolenate [extracellular] + H+ [cytosol] + Pi [cytosol]
   Genes: ABCA1
   Evidence: PMID 16858612 Closed in the default model.

1189. MAR00404
   dihomo-gamma-linolenate [extracellular] => dihomo-gamma-linolenate [cytosol]
   Genes: SLC27A6 or FABP3 or SLC27A1 or CD36 or SLC27A3 or FABP2 or FABP1 or FABP7 or FABP5 or SLC27A4 or FABP6 or FABP4 or FABP12 or FABP9
   Evidence: PMID 12856180, 12883891, 11023036, 1554704, 18021224, 4553030, 793184, 8725559, 8781017, 12739169

1190. Utilized Transport
   L-carnitine [endoplasmic reticulum] + linoleate [cytosol] => L-carnitine [cytosol] + linoleate [endoplasmic reticulum]
   Evidence: PMID 17466261 Closed in the default model.

1191. Utilized Transport
   L-carnitine [endoplasmic reticulum] + palmitolate [cytosol] => L-carnitine [cytosol] + palmitolate [endoplasmic reticulum]
   Evidence: PMID 17466261 Closed in the default model.

1192. MAR00351
   ATP [cytosol] + H2O [cytosol] + linolenate [cytosol] => ADP [cytosol] + H+ [cytosol] + linolenate [extracellular] + Pi [cytosol]
   Genes: ABCA1
   Evidence: PMID 16858612 Closed in the default model.

1193. MAR00348
   linolenate [extracellular] => linolenate [cytosol]
   Genes: SLC27A6 or FABP3 or SLC27A1 or CD36 or SLC27A3 or FABP2 or FABP1 or FABP7 or FABP5 or SLC27A4 or FABP6 or FABP4 or FABP12 or FABP9
   Evidence: PMID 12883891, 12856180, 11023036, 1554704, 18021224, 4553030, 793184, 8725559, 8781017, 12739169

1194. Palmitate Er Export
   palmitate [endoplasmic reticulum] => palmitate [cytosol] Closed in the default model.

1195. MAR00224
   ATP [cytosol] + H2O [cytosol] + palmitate [cytosol] => ADP [cytosol] + H+ [cytosol] + palmitate [extracellular] + Pi [cytosol]
   Genes: ABCA1
   Evidence: PMID 16858612

1196. MAR00216
   palmitate [extracellular] => palmitate [cytosol]
   Genes: SLC27A6 or FABP3 or SLC27A1 or CD36 or SLC27A3 or FABP2 or FABP1 or FABP7 or FABP5 or SLC27A4 or FABP6 or FABP4 or FABP12 or FABP9
   Evidence: PMID 12883891, 12856180, 11023036, 1554704, 18021224, 4553030, 793184, 8725559, 8781017, 12739169 Closed in the default model.

1197. ATP-Binding Cassette (ABC) Tcdb:3.A.1.203.3
   ATP [cytosol] + H2O [cytosol] + palmitate [cytosol] => ADP [cytosol] + H+ [cytosol] + palmitate [peroxisome] + Pi [cytosol]
   Genes: ABCD1
   Evidence: PMID 18619829 Closed in the default model.

1198. MAR09678
   palmitate [peroxisome] => palmitate [cytosol] Closed in the default model.

1199. MAR08939, EC 6.2.1.-
   Na+ [extracellular] + palmitate [extracellular] => Na+ [cytosol] + palmitate [cytosol]
   Genes: SLC27A6 or SLC27A1 or SLC27A3 or SLC27A4 Closed in the default model.

1200. Transport of Hexadecanoate
   ATP [cytosol] + CoA [cytosol] + palmitate [extracellular] => AMP [cytosol] + palmitoyl-CoA [cytosol] + PPi [cytosol]
   Genes: SLC27A4
   Evidence: PMID 10518211, 20086080, 12856180, 26635907 Closed in the default model.

1201. MAR03011
   ATP [cytosol] + H2O [cytosol] + palmitoyl-CoA [cytosol] => ADP [cytosol] + H+ [cytosol] + palmitoyl-CoA [peroxisome] + Pi [cytosol]
   Genes: IDH3G or PDZD4 or ABCD1 or SLC6A8 or PNCK or DUSP9 or SSR4 or SRPK3 or BCAP31 or PLXNB3 or L1CAM
   Evidence: PMID 18619829 Closed in the default model.

1202. Fatty Acid Intracellular Transport
   palmitoyl-CoA [cytosol] <=> palmitoyl-CoA [peroxisome]

1203. Transport of Palmitoyl Coenzyme A
   2 palmitoyl-CoA [cytosol] => 2 palmitoyl-CoA [endoplasmic reticulum]
   Genes: FABP1
   Evidence: PMID 9555061, 18511927, 9054409, 9082452, 19019918 Closed in the default model.

1204. MAR00225
   palmitolate [extracellular] => palmitolate [cytosol]
   Genes: SLC27A6 or FABP3 or SLC27A1 or CD36 or SLC27A3 or FABP2 or FABP1 or FABP7 or FABP5 or SLC27A4 or FABP6 or FABP4 or FABP12 or FABP9
   Evidence: PMID 12856180, 12883891, 11023036, 1554704, 18021224, 4553030, 793184, 8725559, 8781017, 12739169 Closed in the default model.

1205. MAR00231
   ATP [cytosol] + H2O [cytosol] + palmitolate [cytosol] => ADP [cytosol] + H+ [cytosol] + palmitolate [extracellular] + Pi [cytosol]
   Genes: ABCA1
   Evidence: PMID 16858612 Closed in the default model.

1206. Bile Acid Intracellular Transport, EC 6.2.1.5
   taurocholate [extracellular] <=> taurocholate [cytosol]

1207. MAR05443
   ATP [cytosol] + glutathionyl-leukotriene C4 [cytosol] + H2O [cytosol] => ADP [cytosol] + glutathionyl-leukotriene C4 [extracellular] + H+ [cytosol] + Pi [cytosol]
   Genes: ABCC5 Closed in the default model.

1208. MAR06117
   glutathionyl-leukotriene C4 [cytosol] + HCO3- [cytosol] + reverse triiodthyronine [extracellular] => glutathionyl-leukotriene C4 [extracellular] + HCO3- [extracellular] + reverse triiodthyronine [cytosol]
   Genes: SLCO1A2 and SLCO1B3
   Evidence: PMID 14579113, 11076396 Closed in the default model.

1209. MAR06257
   reverse triiodthyronine [cytosol] => reverse triiodthyronine [extracellular]
   Genes: SLCO4A1 or SLCO1B1 or SLCO1C1
   Evidence: PMID 12883891, 12856180, 11023036, 1554704, 18021224, 4553030, 793184, 8725559, 8781017, 12739169 Closed in the default model.

1210. MAR06118
   HCO3- [cytosol] + reverse triiodthyronine [extracellular] + S-glutathionyl-2-4-dinitrobenzene [cytosol] => HCO3- [extracellular] + reverse triiodthyronine [cytosol] + S-glutathionyl-2-4-dinitrobenzene [extracellular]
   Genes: SLCO1A2 and SLCO1B3
   Evidence: PMID 14579113, 11076396 Closed in the default model.

1211. MAR06119
   HCO3- [cytosol] + reverse triiodthyronine [extracellular] + S-glutathionyl-ethacrynic acid [cytosol] => HCO3- [extracellular] + reverse triiodthyronine [cytosol] + S-glutathionyl-ethacrynic acid [extracellular]
   Genes: SLCO1A2 and SLCO1B3
   Evidence: PMID 14579113, 11076396 Closed in the default model.

1212. MAR06123
   arachidonate [extracellular] + glutathionyl-leukotriene C4 [cytosol] + HCO3- [cytosol] => arachidonate [cytosol] + glutathionyl-leukotriene C4 [extracellular] + HCO3- [extracellular]
   Genes: SLCO1B1
   Evidence: PMID 14579113, 11076396 Closed in the default model.

1213. MAR00411
   arachidonate [cytosol] + ATP [cytosol] + H2O [cytosol] => ADP [cytosol] + arachidonate [extracellular] + H+ [cytosol] + Pi [cytosol]
   Genes: ABCA1
   Evidence: PMID 16858612 Closed in the default model.

1214. MAR00408
   arachidonate [extracellular] => arachidonate [cytosol]
   Genes: SLC27A6 or FABP3 or SLC27A1 or CD36 or SLC27A3 or FABP2 or FABP1 or FABP7 or FABP5 or SLC27A4 or FABP6 or FABP4 or FABP12 or FABP9
   Evidence: PMID 12883891, 12856180, 11023036, 1554704, 18021224, 4553030, 793184, 8725559, 8781017, 12739169 Closed in the default model.

1215. MAR00984
   arachidonate [cytosol] <=> arachidonate [nucleus]

1216. Intracellular Transport
   arachidonate [cytosol] => arachidonate [endoplasmic reticulum] Closed in the default model.

1217. ATP-Binding Cassette (ABC) Tcdb:3.A.1.203.3
   arachidonate [cytosol] + ATP [cytosol] + H2O [cytosol] => ADP [cytosol] + arachidonate [peroxisome] + H+ [cytosol] + Pi [cytosol]
   Genes: ABCD1
   Evidence: PMID 18619829

1218. MAR06124
   arachidonate [extracellular] + HCO3- [cytosol] + S-glutathionyl-2-4-dinitrobenzene [cytosol] => arachidonate [cytosol] + HCO3- [extracellular] + S-glutathionyl-2-4-dinitrobenzene [extracellular]
   Genes: SLCO1B1
   Evidence: PMID 14579113, 11076396 Closed in the default model.

1219. MAR06125
   arachidonate [extracellular] + HCO3- [cytosol] + S-glutathionyl-ethacrynic acid [cytosol] => arachidonate [cytosol] + HCO3- [extracellular] + S-glutathionyl-ethacrynic acid [extracellular]
   Genes: SLCO1B1
   Evidence: PMID 14579113, 11076396 Closed in the default model.

1220. MAR06218
   arachidonate [extracellular] + GSH [cytosol] + HCO3- [cytosol] => arachidonate [cytosol] + GSH [extracellular] + HCO3- [extracellular]
   Genes: SLCO2A1
   Evidence: PMID 11076394, 11076396, 14579113 Closed in the default model.

1221. MAR08943, EC 6.2.1.-
   arachidonate [extracellular] + Na+ [extracellular] => arachidonate [cytosol] + Na+ [cytosol]
   Genes: SLC27A6 or SLC27A1 or SLC27A3 or SLC27A4 Closed in the default model.

1222. Arachidonate (N-C18:1) Transport by FATP
   arachidonate [extracellular] + ATP [cytosol] + CoA [cytosol] => AMP [cytosol] + arachidonyl-CoA [cytosol] + PPi [cytosol]
   Genes: SLC27A1 or SLC27A4

1223. MAR03014
   arachidonyl-CoA [cytosol] + ATP [cytosol] + H2O [cytosol] => ADP [cytosol] + arachidonyl-CoA [peroxisome] + H+ [cytosol] + Pi [cytosol]
   Genes: IDH3G or PDZD4 or ABCD1 or SLC6A8 or PNCK or DUSP9 or SSR4 or SRPK3 or BCAP31 or PLXNB3 or L1CAM
   Evidence: PMID 18619829 Closed in the default model.

1224. Fatty Acid Intracellular Transport, EC 2.3.1.21
   arachidonyl-CoA [cytosol] <=> arachidonyl-CoA [peroxisome]

1225. MAR06130
   estrone 3-sulfate [extracellular] + glutathionyl-leukotriene C4 [cytosol] + HCO3- [cytosol] => estrone 3-sulfate [cytosol] + glutathionyl-leukotriene C4 [extracellular] + HCO3- [extracellular]
   Genes: SLCO1B1
   Evidence: PMID 14579113, 11076396 Closed in the default model.

1226. MAR07944
   estrone 3-sulfate [cytosol] => estrone 3-sulfate [endoplasmic reticulum] Closed in the default model.

1227. Estrone-Sulphate Transport by ABCa11
   ATP [cytosol] + estrone 3-sulfate [cytosol] + H2O [cytosol] => ADP [cytosol] + estrone 3-sulfate [extracellular] + H+ [cytosol] + Pi [cytosol]
   Genes: ABCC11

1228. MAR06129
   estrone 3-sulfate [extracellular] + HCO3- [cytosol] => estrone 3-sulfate [cytosol] + HCO3- [extracellular]
   Genes: SLCO1A2 or SLCO4A1 or SLCO1B3 or SLCO1B1 or SLCO2B1 or SLCO1C1 or SLCO3A1 Closed in the default model.

1229. MAR06131
   estrone 3-sulfate [extracellular] + HCO3- [cytosol] + S-glutathionyl-2-4-dinitrobenzene [cytosol] => estrone 3-sulfate [cytosol] + HCO3- [extracellular] + S-glutathionyl-2-4-dinitrobenzene [extracellular]
   Genes: SLCO1B1
   Evidence: PMID 14579113, 11076396 Closed in the default model.

1230. MAR06132
   estrone 3-sulfate [extracellular] + HCO3- [cytosol] + S-glutathionyl-ethacrynic acid [cytosol] => estrone 3-sulfate [cytosol] + HCO3- [extracellular] + S-glutathionyl-ethacrynic acid [extracellular]
   Genes: SLCO1B1
   Evidence: PMID 14579113, 11076396 Closed in the default model.

1231. MAR06248
   estrone 3-sulfate [extracellular] => estrone 3-sulfate [cytosol]
   Genes: SLCO2B1
   Evidence: PMID 12883891, 12856180, 11023036, 1554704, 18021224, 4553030, 793184, 8725559, 8781017, 12739169 Closed in the default model.

1232. MAR07946
   estrone 3-sulfate [extracellular] + 2 Na+ [extracellular] => estrone 3-sulfate [cytosol] + 2 Na+ [cytosol]
   Genes: SLC10A1 or SLC10A2 Closed in the default model.

1233. Estrone-Sulphate Transport by ABCa8
   ATP [cytosol] + estrone 3-sulfate [extracellular] + H2O [cytosol] => ADP [cytosol] + estrone 3-sulfate [cytosol] + H+ [cytosol] + Pi [cytosol]
   Genes: ABCA8 Closed in the default model.

1234. MAR06133
   dehydroepiandrosterone sulfate [extracellular] + glutathionyl-leukotriene C4 [cytosol] + HCO3- [cytosol] => dehydroepiandrosterone sulfate [cytosol] + glutathionyl-leukotriene C4 [extracellular] + HCO3- [extracellular]
   Genes: SLCO1B1
   Evidence: PMID 14579113, 11076396 Closed in the default model.

1235. MAR07951
   dehydroepiandrosterone sulfate [cytosol] => dehydroepiandrosterone sulfate [endoplasmic reticulum] Closed in the default model.

1236. Dhea Transport by ABCa11
   ATP [cytosol] + dehydroepiandrosterone sulfate [cytosol] + H2O [cytosol] => ADP [cytosol] + dehydroepiandrosterone sulfate [extracellular] + H+ [cytosol] + Pi [cytosol]
   Genes: ABCC11

1237. MAR06134
   dehydroepiandrosterone sulfate [extracellular] + HCO3- [cytosol] + S-glutathionyl-2-4-dinitrobenzene [cytosol] => dehydroepiandrosterone sulfate [cytosol] + HCO3- [extracellular] + S-glutathionyl-2-4-dinitrobenzene [extracellular]
   Genes: SLCO1B1
   Evidence: PMID 14579113, 11076396 Closed in the default model.

1238. MAR06135
   dehydroepiandrosterone sulfate [extracellular] + HCO3- [cytosol] + S-glutathionyl-ethacrynic acid [cytosol] => dehydroepiandrosterone sulfate [cytosol] + HCO3- [extracellular] + S-glutathionyl-ethacrynic acid [extracellular]
   Genes: SLCO1B1
   Evidence: PMID 14579113, 11076396 Closed in the default model.

1239. MAR06249
   dehydroepiandrosterone sulfate [extracellular] => dehydroepiandrosterone sulfate [cytosol]
   Genes: ABCC11 or SLCO2B1
   Evidence: PMID 12883891, 12856180, 11023036, 1554704, 18021224, 4553030, 793184, 8725559, 8781017, 12739169 Closed in the default model.

1240. MAR08847
   dehydroepiandrosterone sulfate [extracellular] + HCO3- [cytosol] => dehydroepiandrosterone sulfate [cytosol] + HCO3- [extracellular]
   Genes: SLCO1A2 or SLCO1B3 or SLCO1B1 or SLCO2B1 Closed in the default model.

1241. MAR06139
   glutathionyl-leukotriene C4 [cytosol] + HCO3- [cytosol] + LTD4 [extracellular] => glutathionyl-leukotriene C4 [extracellular] + HCO3- [extracellular] + LTD4 [cytosol]
   Genes: SLCO1B1
   Evidence: PMID 14579113, 11076396 Closed in the default model.

1242. MAR06251
   LTD4 [cytosol] => LTD4 [extracellular]
   Evidence: PMID 12883891, 12856180, 11023036, 1554704, 18021224, 4553030, 793184, 8725559, 8781017, 12739169 Closed in the default model.

1243. MAR06141
   HCO3- [cytosol] + LTD4 [extracellular] + S-glutathionyl-ethacrynic acid [cytosol] => HCO3- [extracellular] + LTD4 [cytosol] + S-glutathionyl-ethacrynic acid [extracellular]
   Genes: SLCO1B1
   Evidence: PMID 14579113, 11076396 Closed in the default model.

1244. MAR08553
   LTD4 [cytosol] => LTD4 [endoplasmic reticulum] Closed in the default model.

1245. MAR06219
   GSH [cytosol] + HCO3- [cytosol] + LTD4 [extracellular] => GSH [extracellular] + HCO3- [extracellular] + LTD4 [cytosol]
   Genes: SLCO2A1
   Evidence: PMID 11076394, 11076396, 14579113 Closed in the default model.

1246. MAR06148
   glutathionyl-leukotriene C4 [cytosol] + HCO3- [cytosol] + leukotriene A4 [extracellular] => glutathionyl-leukotriene C4 [extracellular] + HCO3- [extracellular] + leukotriene A4 [cytosol]
   Genes: SLCO1B1
   Evidence: PMID 14579113, 11076396 Closed in the default model.

1247. MAR06254
   leukotriene A4 [cytosol] => leukotriene A4 [extracellular]
   Genes: SLC22A10
   Evidence: PMID 12883891, 12856180, 11023036, 1554704, 18021224, 4553030, 793184, 8725559, 8781017, 12739169 Closed in the default model.

1248. MAR06149
   HCO3- [cytosol] + leukotriene A4 [extracellular] + S-glutathionyl-2-4-dinitrobenzene [cytosol] => HCO3- [extracellular] + leukotriene A4 [cytosol] + S-glutathionyl-2-4-dinitrobenzene [extracellular]
   Genes: SLCO1B1
   Evidence: PMID 14579113, 11076396 Closed in the default model.

1249. MAR01094
   leukotriene A4 [cytosol] => leukotriene A4 [nucleus] Closed in the default model.

1250. MAR08914
   leukotriene A4 [cytosol] => leukotriene A4 [endoplasmic reticulum] Closed in the default model.

1251. MAR06150
   HCO3- [cytosol] + leukotriene A4 [extracellular] + S-glutathionyl-ethacrynic acid [cytosol] => HCO3- [extracellular] + leukotriene A4 [cytosol] + S-glutathionyl-ethacrynic acid [extracellular]
   Genes: SLCO1B1
   Evidence: PMID 14579113, 11076396 Closed in the default model.

1252. MAR06221
   GSH [cytosol] + HCO3- [cytosol] + leukotriene A4 [extracellular] => GSH [extracellular] + HCO3- [extracellular] + leukotriene A4 [cytosol]
   Genes: SLCO2A1
   Evidence: PMID 11076394, 11076396, 14579113 Closed in the default model.

1253. MAR06151
   glutathionyl-leukotriene C4 [cytosol] + HCO3- [cytosol] + leukotriene B4 [extracellular] => glutathionyl-leukotriene C4 [extracellular] + HCO3- [extracellular] + leukotriene B4 [cytosol]
   Genes: SLCO1B1
   Evidence: PMID 14579113, 11076396 Closed in the default model.

1254. MAR06255
   leukotriene B4 [cytosol] <=> leukotriene B4 [extracellular]
   Genes: SLC22A10
   Evidence: PMID 12883891, 12856180, 11023036, 1554704, 18021224, 4553030, 793184, 8725559, 8781017, 12739169

1255. MAR06152
   HCO3- [cytosol] + leukotriene B4 [extracellular] + S-glutathionyl-2-4-dinitrobenzene [cytosol] => HCO3- [extracellular] + leukotriene B4 [cytosol] + S-glutathionyl-2-4-dinitrobenzene [extracellular]
   Genes: SLCO1B1
   Evidence: PMID 14579113, 11076396 Closed in the default model.

1256. MAR01104
   leukotriene B4 [cytosol] <=> leukotriene B4 [peroxisome]

1257. MAR08915
   leukotriene B4 [cytosol] <=> leukotriene B4 [endoplasmic reticulum]

1258. MAR06153
   HCO3- [cytosol] + leukotriene B4 [extracellular] + S-glutathionyl-ethacrynic acid [cytosol] => HCO3- [extracellular] + leukotriene B4 [cytosol] + S-glutathionyl-ethacrynic acid [extracellular]
   Genes: SLCO1B1
   Evidence: PMID 14579113, 11076396 Closed in the default model.

1259. MAR06222
   GSH [cytosol] + HCO3- [cytosol] + leukotriene B4 [extracellular] => GSH [extracellular] + HCO3- [extracellular] + leukotriene B4 [cytosol]
   Genes: SLCO2A1
   Evidence: PMID 11076394, 11076396, 14579113 Closed in the default model.

1260. MAR06157
   glutathionyl-leukotriene C4 [cytosol] + HCO3- [cytosol] + leukotriene F4 [extracellular] => glutathionyl-leukotriene C4 [extracellular] + HCO3- [extracellular] + leukotriene F4 [cytosol]
   Genes: SLCO1B1
   Evidence: PMID 14579113, 11076396 Closed in the default model.

1261. MAR06256
   leukotriene F4 [cytosol] <=> leukotriene F4 [extracellular]
   Genes: SLC22A10
   Evidence: PMID 12883891, 12856180, 11023036, 1554704, 18021224, 4553030, 793184, 8725559, 8781017, 12739169

1262. MAR06158
   HCO3- [cytosol] + leukotriene F4 [extracellular] + S-glutathionyl-2-4-dinitrobenzene [cytosol] => HCO3- [extracellular] + leukotriene F4 [cytosol] + S-glutathionyl-2-4-dinitrobenzene [extracellular]
   Genes: SLCO1B1
   Evidence: PMID 14579113, 11076396 Closed in the default model.

1263. MAR06159
   HCO3- [cytosol] + leukotriene F4 [extracellular] + S-glutathionyl-ethacrynic acid [cytosol] => HCO3- [extracellular] + leukotriene F4 [cytosol] + S-glutathionyl-ethacrynic acid [extracellular]
   Genes: SLCO1B1
   Evidence: PMID 14579113, 11076396 Closed in the default model.

1264. MAR06223
   GSH [cytosol] + HCO3- [cytosol] + leukotriene F4 [extracellular] => GSH [extracellular] + HCO3- [extracellular] + leukotriene F4 [cytosol]
   Genes: SLCO2A1
   Evidence: PMID 11076394, 11076396, 14579113 Closed in the default model.

1265. MAR06163
   glutathionyl-leukotriene C4 [cytosol] + HCO3- [cytosol] + prostaglandin A1 [extracellular] => glutathionyl-leukotriene C4 [extracellular] + HCO3- [extracellular] + prostaglandin A1 [cytosol]
   Genes: SLCO1B1
   Evidence: PMID 14579113, 11076396 Closed in the default model.

1266. MAR06259
   prostaglandin A1 [cytosol] <=> prostaglandin A1 [extracellular]
   Genes: SLC22A10
   Evidence: PMID 12883891, 12856180, 11023036, 1554704, 18021224, 4553030, 793184, 8725559, 8781017, 12739169

1267. MAR06164
   HCO3- [cytosol] + prostaglandin A1 [extracellular] + S-glutathionyl-2-4-dinitrobenzene [cytosol] => HCO3- [extracellular] + prostaglandin A1 [cytosol] + S-glutathionyl-2-4-dinitrobenzene [extracellular]
   Genes: SLCO1B1
   Evidence: PMID 14579113, 11076396 Closed in the default model.

1268. MAR06165
   HCO3- [cytosol] + prostaglandin A1 [extracellular] + S-glutathionyl-ethacrynic acid [cytosol] => HCO3- [extracellular] + prostaglandin A1 [cytosol] + S-glutathionyl-ethacrynic acid [extracellular]
   Genes: SLCO1B1
   Evidence: PMID 14579113, 11076396 Closed in the default model.

1269. MAR06224
   GSH [cytosol] + HCO3- [cytosol] + prostaglandin A1 [extracellular] => GSH [extracellular] + HCO3- [extracellular] + prostaglandin A1 [cytosol]
   Genes: SLCO2A1
   Evidence: PMID 11076394, 11076396, 14579113 Closed in the default model.

1270. MAR06166
   glutathionyl-leukotriene C4 [cytosol] + HCO3- [cytosol] + prostaglandin A2 [extracellular] => glutathionyl-leukotriene C4 [extracellular] + HCO3- [extracellular] + prostaglandin A2 [cytosol]
   Genes: SLCO1B1
   Evidence: PMID 14579113, 11076396 Closed in the default model.

1271. MAR06260
   prostaglandin A2 [cytosol] <=> prostaglandin A2 [extracellular]
   Evidence: PMID 12883891, 12856180, 11023036, 1554704, 18021224, 4553030, 793184, 8725559, 8781017, 12739169

1272. MAR06167
   HCO3- [cytosol] + prostaglandin A2 [extracellular] + S-glutathionyl-2-4-dinitrobenzene [cytosol] => HCO3- [extracellular] + prostaglandin A2 [cytosol] + S-glutathionyl-2-4-dinitrobenzene [extracellular]
   Genes: SLCO1B1
   Evidence: PMID 14579113, 11076396 Closed in the default model.

1273. Transport of Prostaglandin A2, Lactate Antiport
   L-lactate [extracellular] + prostaglandin A2 [cytosol] => L-lactate [cytosol] + prostaglandin A2 [extracellular]
   Evidence: PMID 11997326 Closed in the default model.

1274. MAR06018
   L-lactate [cytosol] + pyruvate [extracellular] => L-lactate [extracellular] + pyruvate [cytosol]
   Genes: SLC16A8 or SLC16A6 or SLC16A7 or SLC16A3 or SLC16A1 or SLC16A4 or SLC16A5
   Evidence: PMID 12739169 Closed in the default model.

1275. MAR05998
   H+ [extracellular] + L-lactate [extracellular] => H+ [cytosol] + L-lactate [cytosol]
   Genes: SLC16A8 or SLC16A6 or SLC16A7 or SLC16A3 or SLC16A1 or SLC16A4 or SLC16A5
   Evidence: PMID 12739169, 18305372 Closed in the default model.

1276. MAR06033
   acetate [extracellular] + L-lactate [cytosol] => acetate [cytosol] + L-lactate [extracellular]
   Genes: SLC16A8 or SLC16A6 or SLC16A7 or SLC16A3 or SLC16A1 or SLC16A4 or SLC16A5
   Evidence: PMID 12739169 Closed in the default model.

1277. MAR06032
   acetate [cytosol] + propanoate [extracellular] => acetate [extracellular] + propanoate [cytosol]
   Genes: SLC16A8 or SLC16A6 or SLC16A7 or SLC16A3 or SLC16A1 or SLC16A4 or SLC16A5
   Evidence: PMID 12739169 Closed in the default model.

1278. MAR06036
   (R)-3-hydroxybutanoate [cytosol] + acetate [extracellular] => (R)-3-hydroxybutanoate [extracellular] + acetate [cytosol]
   Genes: SLC16A8 or SLC16A6 or SLC16A7 or SLC16A3 or SLC16A1 or SLC16A4 or SLC16A5
   Evidence: PMID 12739169 Closed in the default model.

1279. MAR06034
   acetate [cytosol] + butyrate [extracellular] => acetate [extracellular] + butyrate [cytosol]
   Genes: SLC16A8 or SLC16A6 or SLC16A7 or SLC16A3 or SLC16A1 or SLC16A4 or SLC16A5
   Evidence: PMID 12739169 Closed in the default model.

1280. MAR06043
   butyrate [cytosol] + propanoate [extracellular] <=> butyrate [extracellular] + propanoate [cytosol]
   Genes: SLC16A8 or SLC16A6 or SLC16A7 or SLC16A3 or SLC16A1 or SLC16A4 or SLC16A5
   Evidence: PMID 12739169

1281. MAR06046
   acetoacetate [cytosol] + butyrate [extracellular] => acetoacetate [extracellular] + butyrate [cytosol]
   Genes: SLC16A8 or SLC16A6 or SLC16A7 or SLC16A3 or SLC16A1 or SLC16A4 or SLC16A5
   Evidence: PMID 12739169 Closed in the default model.

1282. MAR06047
   (R)-3-hydroxybutanoate [cytosol] + acetoacetate [extracellular] => (R)-3-hydroxybutanoate [extracellular] + acetoacetate [cytosol]
   Genes: SLC16A8 or SLC16A6 or SLC16A7 or SLC16A3 or SLC16A1 or SLC16A4 or SLC16A5
   Evidence: PMID 12739169 Closed in the default model.

1283. MAR06005
   acetoacetate [cytosol] + retinoate [extracellular] => acetoacetate [extracellular] + retinoate [cytosol]
   Genes: SLC16A8 or SLC16A6 or SLC16A7 or SLC16A3 or SLC16A1 or SLC16A4 or SLC16A5
   Evidence: PMID 12739169 Closed in the default model.

1284. MAR08721
   retinoate [cytosol] <=> retinoate [extracellular]

1285. MAR06013
   2-hydroxybutyrate [cytosol] + retinoate [extracellular] => 2-hydroxybutyrate [extracellular] + retinoate [cytosol]
   Genes: SLC16A8 or SLC16A6 or SLC16A7 or SLC16A3 or SLC16A1 or SLC16A4 or SLC16A5
   Evidence: PMID 12739169 Closed in the default model.

1286. MAR08722
   retinoate [cytosol] => retinoate [endoplasmic reticulum]

1287. MAR06020
   pyruvate [cytosol] + retinoate [extracellular] => pyruvate [extracellular] + retinoate [cytosol]
   Genes: SLC16A8 or SLC16A6 or SLC16A7 or SLC16A3 or SLC16A1 or SLC16A4 or SLC16A5
   Evidence: PMID 12739169 Closed in the default model.

1288. MAR04928
   H+ [extracellular] + pyruvate [extracellular] => H+ [cytosol] + pyruvate [cytosol]
   Genes: SLC16A8 or SLC16A6 or SLC16A7 or SLC16A3 or SLC16A1 or SLC16A4 or SLC16A5
   Evidence: PMID 12739169, 18305372 Closed in the default model.

1289. MAR04926
   H+ [cytosol] + pyruvate [cytosol] => H+ [mitochondria] + pyruvate [mitochondria]
   Genes: MPC1 or MPC2 or MPC1L
   Evidence: PMID 12739169, 18305372

1290. MAR05426
   acetoacetate [cytosol] + pyruvate [mitochondria] => acetoacetate [mitochondria] + pyruvate [cytosol] Closed in the default model.

1291. MAR04930
   H+ [cytosol] + pyruvate [cytosol] <=> H+ [peroxisome] + pyruvate [peroxisome]
   Genes: SLC16A8 or SLC16A6 or SLC16A7 or SLC16A3 or SLC16A1 or SLC16A4 or SLC16A5
   Evidence: PMID 12739169, 18305372

1292. Pyruvate Transport by Smct1
   Na+ [extracellular] + pyruvate [extracellular] <=> Na+ [cytosol] + pyruvate [cytosol]
   Genes: SLC5A8

1293. MAR06017
   propanoate [cytosol] + pyruvate [extracellular] => propanoate [extracellular] + pyruvate [cytosol]
   Genes: SLC16A8 or SLC16A6 or SLC16A7 or SLC16A3 or SLC16A1 or SLC16A4 or SLC16A5
   Evidence: PMID 12739169 Closed in the default model.

1294. MAR06010
   2-hydroxybutyrate [cytosol] + propanoate [extracellular] => 2-hydroxybutyrate [extracellular] + propanoate [cytosol]
   Genes: SLC16A8 or SLC16A6 or SLC16A7 or SLC16A3 or SLC16A1 or SLC16A4 or SLC16A5
   Evidence: PMID 12739169 Closed in the default model.

1295. MAR06044
   propanoate [cytosol] + retinoate [extracellular] => propanoate [extracellular] + retinoate [cytosol]
   Genes: SLC16A8 or SLC16A6 or SLC16A7 or SLC16A3 or SLC16A1 or SLC16A4 or SLC16A5
   Evidence: PMID 12739169 Closed in the default model.

1296. MAR06042
   L-lactate [cytosol] + propanoate [extracellular] => L-lactate [extracellular] + propanoate [cytosol]
   Genes: SLC16A8 or SLC16A6 or SLC16A7 or SLC16A3 or SLC16A1 or SLC16A4 or SLC16A5
   Evidence: PMID 12739169 Closed in the default model.

1297. MAR06011
   2-hydroxybutyrate [cytosol] + L-lactate [extracellular] => 2-hydroxybutyrate [extracellular] + L-lactate [cytosol]
   Genes: SLC16A8 or SLC16A6 or SLC16A7 or SLC16A3 or SLC16A1 or SLC16A4 or SLC16A5
   Evidence: PMID 12739169 Closed in the default model.

1298. MAR06048
   butyrate [extracellular] + L-lactate [cytosol] <=> butyrate [cytosol] + L-lactate [extracellular]
   Genes: SLC16A8 or SLC16A6 or SLC16A7 or SLC16A3 or SLC16A1 or SLC16A4 or SLC16A5
   Evidence: PMID 12739169

1299. MAR06051
   butyrate [cytosol] + retinoate [extracellular] => butyrate [extracellular] + retinoate [cytosol]
   Genes: SLC16A8 or SLC16A6 or SLC16A7 or SLC16A3 or SLC16A1 or SLC16A4 or SLC16A5
   Evidence: PMID 12739169 Closed in the default model.

1300. MAR06052
   (R)-3-hydroxybutanoate [cytosol] + butyrate [extracellular] => (R)-3-hydroxybutanoate [extracellular] + butyrate [cytosol]
   Genes: SLC16A8 or SLC16A6 or SLC16A7 or SLC16A3 or SLC16A1 or SLC16A4 or SLC16A5
   Evidence: PMID 12739169 Closed in the default model.

1301. Butyrate Mitochondrial Transport via Proton Symport, Reversible
   butyrate [cytosol] + H+ [cytosol] => H+ [mitochondria] + butyrate [mitochondria]
   Genes: SLC16A1 Closed in the default model.

1302. Butyrate Transport by Smct1
   butyrate [extracellular] + Na+ [extracellular] => butyrate [cytosol] + Na+ [cytosol]
   Genes: SLC5A8 Closed in the default model.

1303. Butyrate Transport via Proton Symport, Reversible
   butyrate [extracellular] + H+ [extracellular] => butyrate [cytosol] + H+ [cytosol]
   Genes: SLC16A1
   Evidence: PMID 10510291, 11827462, 12739169, 7835905, 8476015, 9508842, 9649795, 9824713 Closed in the default model.

1304. MAR06050
   (R)-3-hydroxybutanoate [cytosol] + L-lactate [extracellular] => (R)-3-hydroxybutanoate [extracellular] + L-lactate [cytosol]
   Genes: SLC16A8 or SLC16A6 or SLC16A7 or SLC16A3 or SLC16A1 or SLC16A4 or SLC16A5
   Evidence: PMID 12739169 Closed in the default model.

1305. MAR06049
   L-lactate [cytosol] + retinoate [extracellular] => L-lactate [extracellular] + retinoate [cytosol]
   Genes: SLC16A8 or SLC16A6 or SLC16A7 or SLC16A3 or SLC16A1 or SLC16A4 or SLC16A5
   Evidence: PMID 12739169 Closed in the default model.

1306. MAR08515
   L-lactate [extracellular] + Na+ [extracellular] => L-lactate [cytosol] + Na+ [cytosol]
   Genes: SLC5A8 Closed in the default model.

1307. MAR09622
   L-lactate [cytosol] + urate [extracellular] => L-lactate [extracellular] + urate [cytosol]
   Genes: SLC22A12 Closed in the default model.

1308. Transport of 15-Keto-Prostaglandin F2A, Lactate Antiport, EC 3.1.1.4
   L-lactate [extracellular] + 15-Keto-Prostaglandin F2A [cytosol] <=> L-lactate [cytosol] + 15-Keto-Prostaglandin F2A [extracellular]
   Evidence: PMID 11997326

1309. MAR05411
   H+ [cytosol] + L-lactate [cytosol] => H+ [mitochondria] + L-lactate [mitochondria]
   Genes: SLC16A1
   Evidence: PMID 12811560, 18305372 Closed in the default model.

1310. MAR03007
   H+ [cytosol] + L-lactate [cytosol] => H+ [peroxisome] + L-lactate [peroxisome]
   Genes: SLC16A1
   Evidence: PMID 12739169, 18305372 Closed in the default model.

1311. Lactate Transport
   L-lactate [peroxisome] => L-lactate [cytosol]
   Evidence: PMID 17173541

1312. Transport of L-Lactate via Diffusion, Mitochondrial, EC 2.3.1.21
   L-lactate [cytosol] => L-lactate [mitochondria]
   Genes: AQP9
   Evidence: PMID 12096044, 16126913, 9733774 Closed in the default model.

1313. Transport of 6-Oxo-Prostaglandin F1Alpha, Lactate Antiport
   6-oxo-prostaglandin F1alpha [cytosol] + L-lactate [extracellular] <=> L-lactate [cytosol] + 6-oxo-prostaglandin F1alpha [extracellular]
   Evidence: PMID 11997326

1314. Transport of 15-Deoxy-Pgd2, Antiport with Lactate
   15-deoxy-PGD2 [cytosol] + L-lactate [extracellular] <=> L-lactate [cytosol] + 15-deoxy-PGD2 [extracellular]
   Evidence: PMID 11997326

1315. Transport of Prostaglandin J2, Lactate Antiport
   L-lactate [extracellular] + prostaglandin J2 [cytosol] => L-lactate [cytosol] + prostaglandin J2 [extracellular]
   Evidence: PMID 11997326 Closed in the default model.

1316. Transport of Prostaglandin J2, Diffusion
   prostaglandin J2 [cytosol] <=> prostaglandin J2 [extracellular]

1317. Transport of Prostaglandin E3, Lactate Antiport
   L-lactate [extracellular] + prostaglandin E3 [cytosol] => L-lactate [cytosol] + prostaglandin E3 [extracellular]
   Evidence: PMID 11997326 Closed in the default model.

1318. MAR06193
   glutathionyl-leukotriene C4 [cytosol] + HCO3- [cytosol] + prostaglandin E3 [extracellular] => glutathionyl-leukotriene C4 [extracellular] + HCO3- [extracellular] + prostaglandin E3 [cytosol]
   Genes: SLCO1B1
   Evidence: PMID 14579113, 11076396 Closed in the default model.

1319. MAR06269
   prostaglandin E3 [cytosol] <=> prostaglandin E3 [extracellular]
   Evidence: PMID 12883891, 12856180, 11023036, 1554704, 18021224, 4553030, 793184, 8725559, 8781017, 12739169

1320. MAR06194
   HCO3- [cytosol] + prostaglandin E3 [extracellular] + S-glutathionyl-2-4-dinitrobenzene [cytosol] => HCO3- [extracellular] + prostaglandin E3 [cytosol] + S-glutathionyl-2-4-dinitrobenzene [extracellular]
   Genes: SLCO1B1
   Evidence: PMID 14579113, 11076396 Closed in the default model.

1321. Transport of Prostaglandin E3, Intracellular
   prostaglandin E3 [nucleus] <=> prostaglandin E3 [cytosol]

1322. MAR06195
   HCO3- [cytosol] + prostaglandin E3 [extracellular] + S-glutathionyl-ethacrynic acid [cytosol] => HCO3- [extracellular] + prostaglandin E3 [cytosol] + S-glutathionyl-ethacrynic acid [extracellular]
   Genes: SLCO1B1
   Evidence: PMID 14579113, 11076396 Closed in the default model.

1323. MAR06234
   GSH [cytosol] + HCO3- [cytosol] + prostaglandin E3 [extracellular] => GSH [extracellular] + HCO3- [extracellular] + prostaglandin E3 [cytosol]
   Genes: SLCO2A1
   Evidence: PMID 11076394, 11076396, 14579113 Closed in the default model.

1324. MAR05446
   ATP [cytosol] + H2O [cytosol] + urate [cytosol] => ADP [cytosol] + H+ [cytosol] + Pi [cytosol] + urate [extracellular]
   Genes: ABCC4
   Evidence: PMID 16586096 Closed in the default model.

1325. MAR09198
   urate [extracellular] => urate [cytosol]
   Genes: SLC2A9 Closed in the default model.

1326. Propionate Transport, Diffusion
   propanoate [cytosol] => propanoate [mitochondria]
   Evidence: PMID 8135845 Closed in the default model.

1327. MAR06045
   (R)-3-hydroxybutanoate [cytosol] + propanoate [extracellular] => (R)-3-hydroxybutanoate [extracellular] + propanoate [cytosol]
   Genes: SLC16A8 or SLC16A6 or SLC16A7 or SLC16A3 or SLC16A1 or SLC16A4 or SLC16A5
   Evidence: PMID 12739169 Closed in the default model.

1328. Propionate Transport, Diffusion
   propanoate [extracellular] => propanoate [cytosol]
   Evidence: PMID 8135845 Closed in the default model.

1329. Propionate Transport by Smct1
   Na+ [extracellular] + propanoate [extracellular] => Na+ [cytosol] + propanoate [cytosol]
   Genes: SLC5A8 Closed in the default model.

1330. MAR06035
   acetate [cytosol] + retinoate [extracellular] => acetate [extracellular] + retinoate [cytosol]
   Genes: SLC16A8 or SLC16A6 or SLC16A7 or SLC16A3 or SLC16A1 or SLC16A4 or SLC16A5
   Evidence: PMID 12739169 Closed in the default model.

1331. MAR06053
   (R)-3-hydroxybutanoate [cytosol] + retinoate [extracellular] => (R)-3-hydroxybutanoate [extracellular] + retinoate [cytosol]
   Genes: SLC16A8 or SLC16A6 or SLC16A7 or SLC16A3 or SLC16A1 or SLC16A4 or SLC16A5
   Evidence: PMID 12739169 Closed in the default model.

1332. MAR04977
   acetoacetate [cytosol] + H+ [cytosol] => acetoacetate [mitochondria] + H+ [mitochondria]
   Genes: SLC16A1
   Evidence: PMID 12739169, 18305372 Closed in the default model.

1333. Acetoacetate Intracellular Transport Unknown Mechanism, EC 2.3.1.16
   acetoacetate [cytosol] <=> acetoacetate [peroxisome]

1334. MAR05292
   acetate [cytosol] => acetate [mitochondria]
   Genes: SLC16A12 or SLC16A9 or SLC16A13
   Evidence: PMID 11004451, 911815 Closed in the default model.

1335. Acetate Mitochondrial Transport via Proton Symport, EC 2.1.1.4
   acetate [cytosol] + H+ [cytosol] <=> acetate [mitochondria] + H+ [mitochondria]
   Evidence: PMID 10198029, 15755952

1336. MAR09679
   acetate [peroxisome] <=> acetate [cytosol]

1337. MAR08496
   acetate [cytosol] => acetate [Golgi apparatus]
   Genes: SLC16A12 or SLC16A9 or SLC16A13 Closed in the default model.

1338. MAR06168
   HCO3- [cytosol] + prostaglandin A2 [extracellular] + S-glutathionyl-ethacrynic acid [cytosol] => HCO3- [extracellular] + prostaglandin A2 [cytosol] + S-glutathionyl-ethacrynic acid [extracellular]
   Genes: SLCO1B1
   Evidence: PMID 14579113, 11076396 Closed in the default model.

1339. MAR06225
   GSH [cytosol] + HCO3- [cytosol] + prostaglandin A2 [extracellular] => GSH [extracellular] + HCO3- [extracellular] + prostaglandin A2 [cytosol]
   Genes: SLCO2A1
   Evidence: PMID 11076394, 11076396, 14579113 Closed in the default model.

1340. MAR06169
   glutathionyl-leukotriene C4 [cytosol] + HCO3- [cytosol] + prostaglandin B1 [extracellular] => glutathionyl-leukotriene C4 [extracellular] + HCO3- [extracellular] + prostaglandin B1 [cytosol]
   Genes: SLCO1B1
   Evidence: PMID 14579113, 11076396 Closed in the default model.

1341. MAR06261
   prostaglandin B1 [cytosol] => prostaglandin B1 [extracellular]
   Genes: SLC22A10
   Evidence: PMID 12883891, 12856180, 11023036, 1554704, 18021224, 4553030, 793184, 8725559, 8781017, 12739169 Closed in the default model.

1342. MAR06170
   HCO3- [cytosol] + prostaglandin B1 [extracellular] + S-glutathionyl-2-4-dinitrobenzene [cytosol] => HCO3- [extracellular] + prostaglandin B1 [cytosol] + S-glutathionyl-2-4-dinitrobenzene [extracellular]
   Genes: SLCO1B1
   Evidence: PMID 14579113, 11076396 Closed in the default model.

1343. MAR06171
   HCO3- [cytosol] + prostaglandin B1 [extracellular] + S-glutathionyl-ethacrynic acid [cytosol] => HCO3- [extracellular] + prostaglandin B1 [cytosol] + S-glutathionyl-ethacrynic acid [extracellular]
   Genes: SLCO1B1
   Evidence: PMID 14579113, 11076396 Closed in the default model.

1344. MAR06226
   GSH [cytosol] + HCO3- [cytosol] + prostaglandin B1 [extracellular] => GSH [extracellular] + HCO3- [extracellular] + prostaglandin B1 [cytosol]
   Genes: SLCO2A1
   Evidence: PMID 11076394, 11076396, 14579113 Closed in the default model.

Subsystem: Transport reactions